Lactobacillus rhamnosus strain Lrh32 (Tjmoutinho/Lactobacillus): Anthocyanin biosynthesis
Organism: Lacticaseibacillus rhamnosus
6 reactions and 1 gene.
The model file names no subsystems; reactions are grouped by the subsystem or pathway that their identifiers have in BiGG, VMH, KEGG or MetaCyc, so a group may be only a fragment of its pathway.

1. hydroxycinnamoyl-CoA:anthocyanidin 3,5-diglucoside 5-O-glucoside-6'''-O-hydroxycinnamoyltransferase (rxn07670_c), EC 2.3.1.153
   4-Coumaroyl-CoA + Pelargonin ⇌ CoA + Pelargonidin 3-O-beta-D-glucoside 5-O-(6-coumaroyl-beta-D-glucoside)  (cytosol)
   Genes: 47715_._139_._peg_._569

2. hydroxycinnamoyl-CoA:anthocyanidin 3,5-diglucoside 5-O-glucoside-6'''-O-hydroxycinnamoyltransferase (rxn07721_c), EC 2.3.1.153
   Caffeoyl-CoA + Cyanin ⇌ CoA + Cyanidin 3-glucoside 5-caffeoylglucoside  (cytosol)
   Genes: 47715_._139_._peg_._569

3. hydroxycinnamoyl-CoA:anthocyanidin 3,5-diglucoside 5-O-glucoside-6'''-O-hydroxycinnamoyltransferase (rxn07734_c), EC 2.3.1.153
   Caffeoyl-CoA + Delphin ⇌ CoA + Delphinidin 3-glucoside 5-caffoyl-glucoside  (cytosol)
   Genes: 47715_._139_._peg_._569

4. hydroxycinnamoyl-CoA:anthocyanidin 3,5-diglucoside 5-O-glucoside-6'''-O-hydroxycinnamoyltransferase (rxn07673_c), EC 2.3.1.153
   4-Coumaroyl-CoA + Delphin ⇌ CoA + Delphinidin 3-O-beta-D-glucoside 5-O-(6-coumaroyl-beta-D-glucoside)  (cytosol)
   Genes: 47715_._139_._peg_._569

5. hydroxycinnamoyl-CoA:anthocyanidin 3,5-diglucoside 5-O-glucoside-6'''-O-hydroxycinnamoyltransferase (rxn07720_c), EC 2.3.1.153
   Caffeoyl-CoA + Pelargonin ⇌ CoA + Pelargonidin 3-glucoside 5-caffeoylglucoside  (cytosol)
   Genes: 47715_._139_._peg_._569

6. hydroxycinnamoyl-CoA:anthocyanidin 3,5-diglucoside 5-O-glucoside-6'''-O-hydroxycinnamoyltransferase (rxn07672_c), EC 2.3.1.153
   4-Coumaroyl-CoA + Cyanin ⇌ CoA + Cyanidin 3-O-beta-D-glucoside 5-O-(6-coumaroyl-beta-D-glucoside)  (cytosol)
   Genes: 47715_._139_._peg_._569